# Aminoacyl-tRNA biosynthesis - Bacillus cereus 03BB102
KEGG pathway bcx00970
Organism: Bacillus cereus 03BB102 (Prokaryotes > Bacteria > Bacilli > Bacillus)
Projected from a reference pathway through KEGG orthologs, so not all of it need apply to this organism.
Class: Genetic Information Processing > Translation

Reactions
- L-Tyrosine => L-Tyrosyl-tRNA(Tyr). ATP + L-Tyrosine + tRNA(Tyr) <=> AMP + Diphosphate + L-Tyrosyl-tRNA(Tyr) (R02918, EC 6.1.1.1). Catalysed by tyrosyl-tRNA synthetase: tyrS2 (BCA_5216), tyrS1 (BCA_4778).
- L-Alanine => L-Alanyl-tRNA. ATP + L-Alanine + tRNA(Ala) <=> AMP + Diphosphate + L-Alanyl-tRNA (R03038, EC 6.1.1.7). Catalysed by alanyl-tRNA synthetase: alaS (BCA_4500), BCA_3717.
- L-Arginine => L-Arginyl-tRNA(Arg). ATP + L-Arginine + tRNA(Arg) <=> AMP + Diphosphate + L-Arginyl-tRNA(Arg) (R03646, EC 6.1.1.19). Catalysed by arginyl-tRNA synthetase: argS1 (BCA_2263), argS2 (BCA_5513).
- L-Aspartate => L-Aspartyl-tRNA(Asn). ATP + L-Aspartate + tRNA(Asn) <=> AMP + Diphosphate + L-Aspartyl-tRNA(Asn) (R03647, EC 6.1.1.23). Catalysed by nondiscriminating aspartyl-tRNA synthetase: aspS1 (BCA_2271).
- L-Asparagine => L-Asparaginyl-tRNA(Asn). ATP + L-Asparagine + tRNA(Asn) <=> AMP + Diphosphate + L-Asparaginyl-tRNA(Asn) (R03648, EC 6.1.1.22). Catalysed by asparaginyl-tRNA synthetase: asnS (BCA_4665).
- L-Asparaginyl-tRNA(Asn) => L-Aspartyl-tRNA(Asn). L-Asparaginyl-tRNA(Asn) + L-Glutamate + Orthophosphate + ADP <=> L-Aspartyl-tRNA(Asn) + L-Glutamine + ATP + H2O (R04212, EC 6.3.5.6). Catalysed by aspartyl-tRNA(Asn)/glutamyl-tRNA(Gln) amidotransferase subunit A: gatA (BCA_0394); aspartyl-tRNA(Asn)/glutamyl-tRNA(Gln) amidotransferase subunit B: gatB (BCA_0395); aspartyl-tRNA(Asn)/glutamyl-tRNA(Gln) amidotransferase subunit C: gatC (BCA_0393).
- L-Cysteine => L-Cysteinyl-tRNA(Cys). ATP + L-Cysteine + tRNA(Cys) <=> AMP + Diphosphate + L-Cysteinyl-tRNA(Cys) (R03650, EC 6.1.1.16). Catalysed by cysteinyl-tRNA synthetase: cysS (BCA_0118).
- L-Glutamate => L-Glutamyl-tRNA(Gln). ATP + L-Glutamate + tRNA(Gln) <=> AMP + Diphosphate + L-Glutamyl-tRNA(Gln) (R03651, EC 6.1.1.24). Catalysed by nondiscriminating glutamyl-tRNA synthetase: gltX (BCA_0116).
- Glutaminyl-tRNA => L-Glutamyl-tRNA(Gln). Glutaminyl-tRNA + L-Glutamate + Orthophosphate + ADP <=> L-Glutamyl-tRNA(Gln) + L-Glutamine + ATP + H2O (R03905, EC 6.3.5.7). Catalysed by aspartyl-tRNA(Asn)/glutamyl-tRNA(Gln) amidotransferase subunit A: gatA; aspartyl-tRNA(Asn)/glutamyl-tRNA(Gln) amidotransferase subunit B: gatB; aspartyl-tRNA(Asn)/glutamyl-tRNA(Gln) amidotransferase subunit C: gatC.
- Glycine => Glycyl-tRNA(Gly). ATP + Glycine + tRNA(Gly) <=> AMP + Diphosphate + Glycyl-tRNA(Gly) (R03654, EC 6.1.1.14). Catalysed by glycyl-tRNA synthetase: glyS (BCA_5052).
- L-Histidine => L-Histidyl-tRNA(His). ATP + L-Histidine + tRNA(His) <=> AMP + Diphosphate + L-Histidyl-tRNA(His) (R03655, EC 6.1.1.21). Catalysed by histidyl-tRNA synthetase: hisS1 (BCA_3411), hisS2 (BCA_4515).
- L-Isoleucine => L-Isoleucyl-tRNA(Ile). ATP + L-Isoleucine + tRNA(Ile) <=> AMP + Diphosphate + L-Isoleucyl-tRNA(Ile) (R03656, EC 6.1.1.5). Catalysed by isoleucyl-tRNA synthetase: ileS1 (BCA_2267), ileS2 (BCA_3999).
- L-Leucine => L-Leucyl-tRNA. ATP + L-Leucine + tRNA(Leu) <=> AMP + Diphosphate + L-Leucyl-tRNA (R03657, EC 6.1.1.4). Catalysed by leucyl-tRNA synthetase: leuS (BCA_4864).
- L-Lysine => L-Lysyl-tRNA. ATP + L-Lysine + tRNA(Lys) <=> AMP + Diphosphate + L-Lysyl-tRNA (R03658, EC 6.1.1.6). Catalysed by lysyl-tRNA synthetase, class I: lysS_2 (BCA_2683); lysyl-tRNA synthetase, class II: lysS_1 (BCA_0089).
- L-Methionine => L-Methionyl-tRNA. ATP + L-Methionine + tRNA(Met) <=> AMP + Diphosphate + L-Methionyl-tRNA (R03659, EC 6.1.1.10). Catalysed by methionyl-tRNA synthetase: metS (BCA_0047), BCA_5184.
- L-Methionyl-tRNA + 10-Formyltetrahydrofolate <=> Tetrahydrofolate + N-Formylmethionyl-tRNA (R03940, EC 2.1.2.9). Catalysed by methionyl-tRNA formyltransferase: fmt (BCA_3966).
- L-Phenylalanine => L-Phenylalanyl-tRNA(Phe). ATP + L-Phenylalanine + tRNA(Phe) <=> AMP + Diphosphate + L-Phenylalanyl-tRNA(Phe) (R03660, EC 6.1.1.20). Catalysed by phenylalanyl-tRNA synthetase alpha chain: pheS (BCA_4667); phenylalanyl-tRNA synthetase beta chain: pheT (BCA_4666).
- L-Proline => L-Prolyl-tRNA(Pro). ATP + L-Proline + tRNA(Pro) <=> AMP + Diphosphate + L-Prolyl-tRNA(Pro) (R03661, EC 6.1.1.15). Catalysed by prolyl-tRNA synthetase: proS2 (BCA_3918), proS1 (BCA_0477).
- L-Serine => L-Seryl-tRNA(Ser). ATP + L-Serine + tRNA(Ser) <=> AMP + Diphosphate + L-Seryl-tRNA(Ser) (R03662, EC 6.1.1.11). Catalysed by seryl-tRNA synthetase: serS (BCA_0018).
- L-Threonine => L-Threonyl-tRNA(Thr). ATP + L-Threonine + tRNA(Thr) <=> AMP + Diphosphate + L-Threonyl-tRNA(Thr) (R03663, EC 6.1.1.3). Catalysed by threonyl-tRNA synthetase: thrS1 (BCA_2455), thrS2 (BCA_4686).
- L-Tryptophan => L-Tryptophanyl-tRNA(Trp). ATP + L-Tryptophan + tRNA(Trp) <=> AMP + Diphosphate + L-Tryptophanyl-tRNA(Trp) (R03664, EC 6.1.1.2). Catalysed by tryptophanyl-tRNA synthetase: trpS (BCA_1221), BCA_3443.
- L-Valine => L-Valyl-tRNA(Val). ATP + L-Valine + tRNA(Val) <=> AMP + Diphosphate + L-Valyl-tRNA(Val) (R03665, EC 6.1.1.9). Catalysed by valyl-tRNA synthetase: valS (BCA_4570).
- L-Aspartate => L-Aspartyl-tRNA(Asp). tRNA(Asp) + L-Aspartate + ATP <=> L-Aspartyl-tRNA(Asp) + Diphosphate + AMP (R05577, EC 6.1.1.12, 6.1.1.23). Catalysed by aspartyl-tRNA synthetase: aspS2 (BCA_4514); nondiscriminating aspartyl-tRNA synthetase: aspS1.
- L-Glutamate => L-Glutamyl-tRNA(Glu). tRNA(Glu) + L-Glutamate + ATP <=> L-Glutamyl-tRNA(Glu) + Diphosphate + AMP (R05578, EC 6.1.1.24). Catalysed by nondiscriminating glutamyl-tRNA synthetase: gltX.
- L-Serine => L-Seryl-tRNA(Sec). ATP + L-Serine + tRNA(Sec) <=> AMP + Diphosphate + L-Seryl-tRNA(Sec) (R08218, EC 6.1.1.11). Catalysed by seryl-tRNA synthetase: serS.
- L-Seryl-tRNA(Sec) => L-Selenocysteinyl-tRNA(Sec). L-Seryl-tRNA(Sec) + Selenophosphoric acid <=> L-Selenocysteinyl-tRNA(Sec) + Orthophosphate (R08219, EC 2.9.1.1). Catalysed by L-seryl-tRNA(Ser) seleniumtransferase: BCA_4982.

Other genes on the map
- BCA_0009: tRNA-Ala [K14218]
- BCA_0102: tRNA-Ala [K14218]
- BCA_0033: tRNA-Ala [K14218]
- BCA_5019: tRNA-Ala [K14218]
- BCA_0771: tRNA-Ala [K14218]
- BCA_0194: tRNA-Ala [K14218]
- BCA_5254: tRNA-Arg [K14219]
- BCA_0302: tRNA-Arg [K14219]
- BCA_5021: tRNA-Arg [K14219]
- BCA_0769: tRNA-Arg [K14219]
- BCA_0100: tRNA-Arg [K14219]
- BCA_0186: tRNA-Asn [K14220]
- BCA_5008: tRNA-Asn [K14220]
- BCA_0294: tRNA-Asn [K14220]
- BCA_0562: tRNA-Asn [K14220]
- BCA_0780: tRNA-Glu [K14220]
- BCA_0298: tRNA-Asp [K14221]
- BCA_0310: tRNA-Asp [K14221]
- BCA_0775: tRNA-Asp [K14221]
- BCA_0567: tRNA-Asp [K14221]
- BCA_5619: tRNA-Asp [K14221]
- BCA_5014: tRNA-Asp [K14221]
- BCA_0575: tRNA-Cys [K14222]
- BCA_0191: tRNA-Gln [K14223]
- BCA_0764: tRNA-Gln [K14223]
- BCA_0299: tRNA-Gln [K14223]
- BCA_0573: tRNA-Gln [K14223]
- BCA_0188: tRNA-Glu [K14224]
- BCA_0296: tRNA-Glu [K14224]
- BCA_0564: tRNA-Glu [K14224]
- BCA_5620: tRNA-Glu [K14224]
- BCA_5006: tRNA-Glu [K14224]
- BCA_0073: tRNA-Glu [K14224]
- BCA_0098: tRNA-Gly [K14225]
- BCA_0574: tRNA-Gly [K14225]
- BCA_5023: tRNA-Gly [K14225]
- BCA_0767: tRNA-Gly [K14225]
- BCA_0193: tRNA-Gly [K14225]
- BCA_0582: tRNA-Gly [K14225]
- BCA_4592: tRNA-Gly [K14225]
- BCA_0304: tRNA-Gly [K14225]
- BCA_5010: tRNA-Gly [K14225]
- BCA_0572: tRNA-His [K14226]
- BCA_5025: tRNA-His [K14226]
- BCA_0008: tRNA-Ile [K14227]
- BCA_0032: tRNA-Ile [K14227]
- BCA_5009: tRNA-Ile [K14227]
- BCA_0779: tRNA-Ile [K14227]
- BCA_0099: tRNA-Leu [K14228]
- BCA_5022: tRNA-Leu [K14228]
- BCA_0768: tRNA-Leu [K14228]
- BCA_0576: tRNA-Leu [K14228]
- BCA_5024: tRNA-Leu [K14228]
- BCA_0097: tRNA-Leu [K14228]
- BCA_0766: tRNA-Leu [K14228]
- BCA_0301: tRNA-Leu [K14228]
- BCA_0096: tRNA-Lys [K14229]
- BCA_0765: tRNA-Lys [K14229]
- BCA_5011: tRNA-Lys [K14229]
- BCA_0192: tRNA-Lys [K14229]
- BCA_5621: tRNA-Lys [K14229]
- BCA_0300: tRNA-Lys [K14229]
- BCA_5018: tRNA-Met [K14230]
- BCA_0072: tRNA-Met [K14230]
- BCA_5017: tRNA-Met [K14230]
- BCA_4387: tRNA-Met [K14230]
- BCA_3638: tRNA-Met [K14230]
- BCA_0309: tRNA-Met [K14230]
- BCA_0566: tRNA-Met [K14230]
- BCA_0774: tRNA-Met [K14230]
- BCA_5015: tRNA-Met [K14230]
- BCA_0568: tRNA-Phe [K14231]
- BCA_5013: tRNA-Phe [K14231]
- BCA_0776: tRNA-Phe [K14231]
- BCA_5618: tRNA-Phe [K14231]
- BCA_0303: tRNA-Pro [K14232]
- BCA_0770: tRNA-Pro [K14232]
- BCA_0101: tRNA-Pro [K14232]
- BCA_5020: tRNA-Pro [K14232]
- BCA_0019: tRNA-Ser [K14233]
- BCA_0773: tRNA-Ser [K14233]
- BCA_0772: tRNA-Ser [K14233]
- BCA_5016: tRNA-Ser [K14233]
- BCA_0295: tRNA-Ser [K14233]
- BCA_5007: tRNA-Ser [K14233]
- BCA_0563: tRNA-Ser [K14233]
- BCA_0187: tRNA-Thr [K14234]
- BCA_0095: tRNA-Thr [K14234]
- BCA_5026: tRNA-Thr [K14234]
- BCA_0777: tRNA-Thr [K14234]
- BCA_0569: tRNA-Thr [K14234]
- BCA_5012: tRNA-Thr [K14234]
- BCA_0571: tRNA-Trp [K14235]
- BCA_0778: tRNA-Trp [K14235]
- BCA_0190: tRNA-Tyr [K14236]
- BCA_0570: tRNA-Tyr [K14236]
- BCA_0763: tRNA-Tyr [K14236]
- BCA_0094: tRNA-Val [K14237]
- BCA_5027: tRNA-Val [K14237]
- BCA_0762: tRNA-Val [K14237]
- BCA_0297: tRNA-Val [K14237]
- BCA_0565: tRNA-Val [K14237]
- BCA_0189: tRNA-Val [K14237]
- BCA_1324: tRNA-Val [K14237]
